TparvaMuguga (maureencarey/paradigm): Glycerophospholipid metabolism
Organism: an organism or community that the file does not name
73 reactions and 30 genes.
The model file names no subsystems; reactions are grouped by the subsystem or pathway that their identifiers have in BiGG, VMH, KEGG or MetaCyc, so a group may be only a fragment of its pathway.

reaction | equation | compartment | EC | gene rule | PMID
AGPAT180: 1-octadecanoyl-sn-glycerol 3-phosphate O-acyltransferase (n-C18:0) | 1-octadecanoyl-sn-glycerol 3-phosphate + Octadecanoyl-ACP (n-C18:0ACP) → Acyl carrier protein + 1,2-dioctadecanoyl-sn-glycerol 3-phosphate | cytoplasm | 2.3.1.51 | TP02_0668-t26_1-p1 | -
DASYN180: CDP-diacylglycerol synthetase (n-C18:0) | CTP + H+ + 1,2-dioctadecanoyl-sn-glycerol 3-phosphate → CDP-1,2-dioctadecanoylglycerol + Diphosphate | cytoplasm | 2.7.7.41 | TP04_0048-t26_1-p1 | -
APH140: Acylphosphatase (C14:0) | H2O + Tetradecanoyl-phosphate (n-C14:0) → 2 H+ + Phosphate + Tetradecanoate (n-C14:0) | cytoplasm | - | TP01_1141-t26_1-p1 | -
2AGPEAT140: 2-acyl-glycerophospho-ethanolamine acyltransferase (n-C14:0) | 2-Acyl-sn-glycero-3-phosphoethanolamine (n-C14:0) + ATP + Tetradecanoate (n-C14:0) → AMP + Phosphatidylethanolamine (ditetradecanoyl, n-C14:0) + Diphosphate | cytoplasm | - | TP01_0119-t26_1-p1 | -
2AGPGAT140: 2-acyl-glycerophospho-glycerol acyltransferase (n-C14:0) | 2-Acyl-sn-glycero-3-phosphoglycerol (n-C14:0) + ATP + Tetradecanoate (n-C14:0) → AMP + Phosphatidylglycerol (ditetradecanoyl, n-C14:0) + Diphosphate | cytoplasm | - | TP01_0119-t26_1-p1 | -
CLPNS140: Cardiolipin synthase (n-C14:0) | 2 Phosphatidylglycerol (ditetradecanoyl, n-C14:0) → Cardiolipin (tetratetradecanoyl, n-C14:0) + Glycerol | cytoplasm | - | TP04_0329-t26_1-p1 | -
APH160: Acylphosphatase (C16:0) | H2O + Hexadecanoyl-phosphate (n-C16:0) → 2 H+ + Hexadecanoate (n-C16:0) + Phosphate | cytoplasm | - | TP01_1141-t26_1-p1 | -
2AGPEAT160: 2-acyl-glycerophospho-ethanolamine acyltransferase (n-C16:0) | 2-Acyl-sn-glycero-3-phosphoethanolamine (n-C16:0) + ATP + Hexadecanoate (n-C16:0) → AMP + Phosphatidylethanolamine (dihexadecanoyl, n-C16:0) + Diphosphate | cytoplasm | 2.3.1.40 | TP01_0119-t26_1-p1 | -
2AGPGAT160: 2-acyl-glycerophospho-glycerol acyltransferase (n-C16:0) | 2-Acyl-sn-glycero-3-phosphoglycerol (n-C16:0) + ATP + Hexadecanoate (n-C16:0) → AMP + Phosphatidylglycerol (dihexadecanoyl, n-C16:0) + Diphosphate | cytoplasm | - | TP01_0119-t26_1-p1 | -
CLPNS160: Cardiolipin synthase (n-C16:0) | 2 Phosphatidylglycerol (dihexadecanoyl, n-C16:0) → Cardiolipin (tetrahexadecanoyl, n-C16:0) + Glycerol | cytoplasm | - | TP04_0329-t26_1-p1 | -
APH161: Acylphosphatase (C16:1) | H2O + Hexadecanoyl-phosphate (n-C16:1) → 2 H+ + Hexadecenoate (n-C16:1) + Phosphate | cytoplasm | - | TP01_1141-t26_1-p1 | -
2AGPGAT161: 2-acyl-glycerophospho-glycerol acyltransferase (n-C16:1) | 2-Acyl-sn-glycero-3-phosphoglycerol (n-C16:1) + ATP + Hexadecenoate (n-C16:1) → AMP + Phosphatidylglycerol (dihexadec-9-enoyl, n-C16:1) + Diphosphate | cytoplasm | - | TP01_0119-t26_1-p1 | -
CLPNS161: Cardiolipin synthase (n-C16:1) | 2 Phosphatidylglycerol (dihexadec-9-enoyl, n-C16:1) → Cardiolipin (tetrahexadec-9-enoyl, n-C16:1) + Glycerol | cytoplasm | - | TP04_0329-t26_1-p1 | -
2AGPEAT161: 2-acyl-glycerophospho-ethanolamine acyltransferase (n-C16:1) | 2-Acyl-sn-glycero-3-phosphoethanolamine (n-C16:1) + ATP + Hexadecenoate (n-C16:1) → AMP + Phosphatidylethanolamine (dihexadec-9enoyl, n-C16:1) + Diphosphate | cytoplasm | - | TP01_0119-t26_1-p1 | -
PSD120: Phosphatidylserine decarboxylase (n-C12:0) | H+ + Phosphatidylserine (didodecanoyl, n-C12:0) → CO2 + Phosphatidylethanolamine (didodecanoyl, n-C12:0) | cytoplasm | 4.1.1.65 | TP01_1219-t26_1-p1 | -
PSD160: Phosphatidylserine decarboxylase (n-C16:0) | H+ + Phosphatidylserine (dihexadecanoyl, n-C16:0) → CO2 + Phosphatidylethanolamine (dihexadecanoyl, n-C16:0) | cytoplasm | 4.1.1.65 | TP01_1219-t26_1-p1 | -
CDPDAGS1819Z160: CDP-diacylglycerol synthetase (18:1(9Z)/16:0) | CTP + 3 H+ + 1-(9Z)-octadecenoyl,2-hexadecanoyl-sn-glycerol 3-phosphate → CDP-1-(11Z)-octadecenoyl,2-hexadecanoyl-sn-glycerol + Diphosphate | cytoplasm | - | TP04_0048-t26_1-p1 | -
DASYN141: CDP-diacylglycerol synthetase (n-C14:1) | CTP + H+ + 1,2-ditetradec-7-enoyl-sn-glycerol 3-phosphate → CDP-1,2-ditetradec-7-enoylglycerol + Diphosphate | cytoplasm | 2.7.7.41 | TP04_0048-t26_1-p1 | -
PSD140: Phosphatidylserine decarboxylase (n-C14:0) | H+ + Phosphatidylserine (ditetradecanoyl, n-C14:0) → CO2 + Phosphatidylethanolamine (ditetradecanoyl, n-C14:0) | cytoplasm | - | TP01_1219-t26_1-p1 | -
PSD141: Phosphatidylserine decarboxylase (n-C14:1) | H+ + Phosphatidylserine (ditetradec-7-enoyl, n-C14:1) → CO2 + Phosphatidylethanolamine (ditetradec-7-enoyl, n-C14:1) | cytoplasm | - | TP01_1219-t26_1-p1 | -
PSD161: Phosphatidylserine decarboxylase (n-C16:1) | H+ + Phosphatidylserine (dihexadec-9-enoyl, n-C16:1) → CO2 + Phosphatidylethanolamine (dihexadec-9enoyl, n-C16:1) | cytoplasm | 4.1.1.65 | TP01_1219-t26_1-p1 | -
AGPAT190 | 1-Acyl-sn-glycerol 3-phosphate (branched C19:0) + 10methyl stearyoyl-ACP → Acyl carrier protein + 1,2-sn-glycerol 3-phosphate | cytoplasm | - | TP02_0668-t26_1-p1 | -
AGPAT161: 1-hexadec-7-enoyl-sn-glycerol 3-phosphate O-acyltransferase (n-C16:1) | 1-hexadec-9-enoyl-sn-glycerol 3-phosphate + Cis-hexadec-9-enoyl-[acyl-carrier protein] (n-C16:1) → Acyl carrier protein + 1,2-dihexadec-9-enoyl-sn-glycerol 3-phosphate | cytoplasm | 2.3.1.51 | TP02_0668-t26_1-p1 | -
DASYN161: CDP-diacylglycerol synthetase (n-C16:1) | CTP + H+ + 1,2-dihexadec-9-enoyl-sn-glycerol 3-phosphate → CDP-1,2-dihexadec-9-enoylglycerol + Diphosphate | cytoplasm | 2.7.7.41 | TP04_0048-t26_1-p1 | -
APH141: Acylphosphatase (C14:1) | H2O + Tetradecanoyl-phosphate (n-C14:1) → 2 H+ + Phosphate + Tetradecenoate (n-C14:1) | cytoplasm | - | TP01_1141-t26_1-p1 | -
2AGPGAT141: 2-acyl-glycerophospho-glycerol acyltransferase (n-C14:1) | 2-Acyl-sn-glycero-3-phosphoglycerol (n-C14:1) + ATP + Tetradecenoate (n-C14:1) → AMP + Phosphatidylglycerol (ditetradec-7-enoyl, n-C14:1) + Diphosphate | cytoplasm | - | TP01_0119-t26_1-p1 | -
2AGPEAT141: 2-acyl-glycerophospho-ethanolamine acyltransferase (n-C14:1) | 2-Acyl-sn-glycero-3-phosphoethanolamine (n-C14:1) + ATP + Tetradecenoate (n-C14:1) → AMP + Phosphatidylethanolamine (ditetradec-7-enoyl, n-C14:1) + Diphosphate | cytoplasm | - | TP01_0119-t26_1-p1 | -
PSD181: Phosphatidylserine decarboxylase (n-C18:1) | H+ + Phosphatidylserine (dioctadec-11-enoyl, n-C18:1) → CO2 + Phosphatidylethanolamine (dioctadec-11-enoyl, n-C18:1) | cytoplasm | 4.1.1.65 | TP01_1219-t26_1-p1 | -
CDPDAGS18111Z160: CDP-diacylglycerol synthetase (18:1(11Z)/16:0) | CTP + 3 H+ + 1-(11Z)-octadecenoyl,2-hexadecanoyl-sn-glycerol 3-phosphate → CDP-1-(9Z)-octadecenoyl,2-hexadecanoyl-sn-glycerol + Diphosphate | cytoplasm | - | TP04_0048-t26_1-p1 | -
AGPAT120: 1-tetradecanoyl-sn-glycerol 3-phosphate O-acyltransferase (n-C12:0) | 1-dodecanoyl-sn-glycerol 3-phosphate + Dodecanoyl-ACP (n-C12:0ACP) → Acyl carrier protein + 1,2-didodecanoyl-sn-glycerol 3-phosphate | cytoplasm | 2.3.1.51 | TP02_0668-t26_1-p1 | -
DASYN120: CDP-diacylglycerol synthetase (n-C12:0) | CTP + H+ + 1,2-didodecanoyl-sn-glycerol 3-phosphate → CDP-1,2-didodecanoylglycerol + Diphosphate | cytoplasm | 2.7.7.41 | TP04_0048-t26_1-p1 | -
AGPAT140: 1-tetradecanoyl-sn-glycerol 3-phosphate O-acyltransferase (n-C14:0) | 1-tetradecanoyl-sn-glycerol 3-phosphate + Myristoyl-ACP (n-C14:0ACP) → Acyl carrier protein + 1,2-ditetradecanoyl-sn-glycerol 3-phosphate | cytoplasm | 2.3.1.51 | TP02_0668-t26_1-p1 | -
DASYN140: CDP-diacylglycerol synthetase (n-C14:0) | CTP + H+ + 1,2-ditetradecanoyl-sn-glycerol 3-phosphate → CDP-1,2-ditetradecanoylglycerol + Diphosphate | cytoplasm | 2.7.7.41 | TP04_0048-t26_1-p1 | -
AGPAT160: 1-hexadecanoyl-sn-glycerol 3-phosphate O-acyltransferase (n-C16:0) | 1-hexadecanoyl-sn-glycerol 3-phosphate + Palmitoyl-ACP (n-C16:0ACP) → Acyl carrier protein + 1,2-dihexadecanoyl-sn-glycerol 3-phosphate | cytoplasm | 2.3.1.51 | TP02_0668-t26_1-p1 | -
DASYN160: CDP-diacylglycerol synthetase (n-C16:0) | CTP + H+ + 1,2-dihexadecanoyl-sn-glycerol 3-phosphate → CDP-1,2-dihexadecanoylglycerol + Diphosphate | cytoplasm | 2.7.7.41 | TP04_0048-t26_1-p1 | -
AGPAT181: 1-octadec-7-enoyl-sn-glycerol 3-phosphate O-acyltransferase (n-C18:1) | 1-octadec-11-enoyl-sn-glycerol 3-phosphate + Cis-octadec-11-enoyl-[acyl-carrier protein] (n-C18:1) → Acyl carrier protein + 1,2-dioctadec-11-enoyl-sn-glycerol 3-phosphate | cytoplasm | 2.3.1.51 | TP02_0668-t26_1-p1 | -
DASYN181: CDP-diacylglycerol synthetase (n-C18:1) | CTP + H+ + 1,2-dioctadec-11-enoyl-sn-glycerol 3-phosphate → CDP-1,2-dioctadec-11-enoylglycerol + Diphosphate | cytoplasm | 2.7.7.41 | TP04_0048-t26_1-p1 | -
APH120: Acylphosphatase (C12:0) | Dodecanoly-phosphate (n-C12:0) + H2O → Dodecanoate (n-C12:0) + 2 H+ + Phosphate | cytoplasm | - | TP01_1141-t26_1-p1 | -
2AGPGAT120: 2-acyl-glycerophospho-glycerol acyltransferase (n-C12:0) | 2-Acyl-sn-glycero-3-phosphoglycerol (n-C12:0) + ATP + Dodecanoate (n-C12:0) → AMP + Phosphatidylglycerol (didodecanoyl, n-C12:0) + Diphosphate | cytoplasm | - | TP01_0119-t26_1-p1 | -
CLPNS120: Cardiolipin synthase (n-C12:0) | 2 Phosphatidylglycerol (didodecanoyl, n-C12:0) → Cardiolipin (tetradodecanoyl, n-C12:0) + Glycerol | cytoplasm | - | TP04_0329-t26_1-p1 | -
2AGPEAT120: 2-acyl-glycerophospho-ethanolamine acyltransferase (n-C12:0) | 2-Acyl-sn-glycero-3-phosphoethanolamine (n-C12:0) + ATP + Dodecanoate (n-C12:0) → AMP + Phosphatidylethanolamine (didodecanoyl, n-C12:0) + Diphosphate | cytoplasm | - | TP01_0119-t26_1-p1 | -
APH180: Acylphosphatase (C18:0) | H2O + Octadecanoyl-phosphate (n-C18:0) → 2 H+ + Octadecanoate (n-C18:0) + Phosphate | cytoplasm | - | TP01_1141-t26_1-p1 | -
2AGPGAT180: 2-acyl-glycerophospho-glycerol acyltransferase (n-C18:0) | 2-Acyl-sn-glycero-3-phosphoglycerol (n-C18:0) + ATP + Octadecanoate (n-C18:0) → AMP + Phosphatidylglycerol (dioctadecanoyl, n-C18:0) + Diphosphate | cytoplasm | - | TP01_0119-t26_1-p1 | -
CLPNS180: Cardiolipin synthase (n-C18:0) | 2 Phosphatidylglycerol (dioctadecanoyl, n-C18:0) → Cardiolipin (tetraoctadecanoyl, n-C18:0) + Glycerol | cytoplasm | - | TP04_0329-t26_1-p1 | -
2AGPEAT180: 2-acyl-glycerophospho-ethanolamine acyltransferase (n-C18:0) | 2-Acyl-sn-glycero-3-phosphoethanolamine (n-C18:0) + ATP + Octadecanoate (n-C18:0) → AMP + Phosphatidylethanolamine (dioctadecanoyl, n-C18:0) + Diphosphate | cytoplasm | 2.3.1.40 | TP01_0119-t26_1-p1 | -
APH181: Acylphosphatase (C18:1) | H2O + Octadecanoyl-phosphate (n-C18:1) → 2 H+ + Octadecenoate (n-C18:1) + Phosphate | cytoplasm | - | TP01_1141-t26_1-p1 | -
2AGPEAT181: 2-acyl-glycerophospho-ethanolamine acyltransferase (n-C18:1) | 2-Acyl-sn-glycero-3-phosphoethanolamine (n-C18:1) + ATP + Octadecenoate (n-C18:1) → AMP + Phosphatidylethanolamine (dioctadec-11-enoyl, n-C18:1) + Diphosphate | cytoplasm | - | TP01_0119-t26_1-p1 | -
2AGPGAT181: 2-acyl-glycerophospho-glycerol acyltransferase (n-C18:1) | 2-Acyl-sn-glycero-3-phosphoglycerol (n-C18:1) + ATP + Octadecenoate (n-C18:1) → AMP + Phosphatidylglycerol (dioctadec-11-enoyl, n-C18:1) + Diphosphate | cytoplasm | - | TP01_0119-t26_1-p1 | -
CLPNS181: Cardiolipin synthase (n-C18:1) | 2 Phosphatidylglycerol (dioctadec-11-enoyl, n-C18:1) → Cardiolipin (tetraoctadec-11-enoyl, n-C18:1) + Glycerol | cytoplasm | - | TP04_0329-t26_1-p1 | -
PSD180: Phosphatidylserine decarboxylase (n-C18:0) | H+ + Phosphatidylserine (dioctadecanoyl, n-C18:0) → CO2 + Phosphatidylethanolamine (dioctadecanoyl, n-C18:0) | cytoplasm | 4.1.1.65 | TP01_1219-t26_1-p1 | -
AGPAT160190 | 1-hexadecanoyl-sn-glycerol 3-phosphate + 10methyl stearyoyl-ACP → Acyl carrier protein + 1,2-sn-glycerol 3-phosphate | cytoplasm | - | TP02_0668-t26_1-p1 | -
GPDDA2: Glycerophosphodiester phosphodiesterase (Glycerophosphoethanolamine) | Sn-Glycero-3-phosphoethanolamine + H2O → Ethanolamine + Glycerol 3-phosphate + H+ | cytoplasm | 3.1.4.2, 3.1.4.46 | TP01_0514 or TP01_0659 | -
ETHAK: Ethanolamine kinase | ATP + Ethanolamine → ADP + Ethanolamine phosphate + H+ | cytoplasm | 2.7.1.82 | TP01_0942-t26_1-p1 | -
PETHCT: Phosphoethanolamine cytidyltransferase | CTP + Ethanolamine phosphate + H+ → CDPethanolamine + Diphosphate | cytoplasm | 2.7.7.14 | TP02_0826-t26_1-p1 or TP04_0187-t26_1-p1 | -
ETHAPT1801819Z: CDP-ethanolamine: diacylglycerol ethanolamine phosphotransferase (18:0/18:1(9Z)) | 1,2-Diacyl-sn-glycerol (1-octadecanoyl,2-(9Z)-octadecenoyl, 18:0/18:1(9Z)) + CDPethanolamine → CMP + H+ + Phosphatidylethanolamine (18:0/18:1(9Z)) | cytoplasm | - | TP01_1171-t26_1-p1 | -
ETHAPT18111Z1819Z: CDP-ethanolamine: diacylglycerol ethanolamine phosphotransferase (18:1(11Z)/18:1(9Z)) | 1,2-Diacyl-sn-glycerol (1-(11Z)-octadecenoyl,2-(9Z)-octadecenoyl, 18:1(11Z)/18:1(9Z)) + CDPethanolamine → CMP + H+ + Phosphatidylethanolamine (18:1(11Z)/18:1(9Z)) | cytoplasm | - | TP01_1171-t26_1-p1 | -
ETHAPT1819Z1819Z: CDP-ethanolamine: diacylglycerol ethanolamine phosphotransferase (18:1(9Z)/18:1(9Z)) | 1,2-Diacyl-sn-glycerol (1,2-di-(9Z)-octadecenoyl, 18:1(9Z)/18:1(9Z)) + CDPethanolamine → CMP + H+ + Phosphatidylethanolamine (18:1(9Z)/18:1(9Z)) | cytoplasm | - | TP01_1171-t26_1-p1 | -
G3PD4: Glycerol 3 phosphate dehydrogenase  menaquinone 7 | Glycerol 3-phosphate + Menaquinone 7 → Dihydroxyacetone phosphate + Menaquinol 7 | cytoplasm | - | TP03_0730-t26_1-p1 | -
G3PD1ir: Glycerol 3 phosphate dehydrogenase  NAD | Dihydroxyacetone phosphate + H+ + NADH → Glycerol 3-phosphate + NAD+ | cytoplasm | 1.1.1.94, 1.1.1.8 | TP01_0302-t26_1-p1 | -
G3PD2_1c: Glycerol-3-phosphate dehydrogenase [NAD(P)] | Dihydroxyacetone phosphate + H+ + NADPH → Glycerol 3-phosphate + NADP+ | cytoplasm | 1.1.1.94 | TP01_0302 | -
G3POc: Glycerol-3-phosphate oxidase | Dihydroxyacetone phosphate + Hydrogen peroxide → Glycerol 3-phosphate + O2 | cytoplasm | 1.1.3.21 | TP03_0730-t26_1-p1 | -
CHOLK: Choline kinase | ATP + Choline → ADP + Choline phosphate + H+ | cytoplasm | 2.7.1.32 | TP01_0546 or TP02_0655 or TP02_0656 or TP02_0657 or TP02_0658 or TP02_0659 or TP02_0660 | -
CHLPCTD: Choline phosphate cytididyltransferase | Choline phosphate + CTP + H+ → CDPcholine + Diphosphate | cytoplasm | 2.7.7.15 | TP02_0826-t26_1-p1 | -
CDIPTr_cho: Phosphatidylinositol synthase (Homo sapiens) | CDP-diacylglycerol(2-) + Myo-Inositol → CMP + H+ + 1-phosphatidyl-1D-myo-inositol(1-) | cytoplasm | 2.7.8.11 | TP02_0830 | -
PIK4_cho: Phosphatidylinositol 4-kinase | ATP + 1-phosphatidyl-1D-myo-inositol(1-) → ADP + H+ + 1-phosphatidyl-1D-myo-inositol 4-phosphate(3-) | cytoplasm | 2.7.1.67 | TP01_0820 or TP04_0387 or TP04_0571 | -
PI4P5K_cho: Phosphatidylinositol 4-phosphate 5-kinase | ATP + 1-phosphatidyl-1D-myo-inositol 4-phosphate(3-) → ADP + H+ + Phosphatidylinositol 4,5-bisphosphate | cytoplasm | 2.7.1.68 | TP01_0273 or TP01_0274 or TP02_0200 | -
PGD3TDS1819Z1613Ec: Phosphatidylglycerol palmitate-delta3t-desaturase (18:1(9Z)/16:1(3E)) | Oxidized ferredoxin + 4 NADPH + O2 + Phosphatidylglycerol (1-(9Z)-octadecenoyl,2-hexadecanoyl, 18:1(9Z)/16:0) → Reduced ferredoxin + 2 H2O + 4 NADP+ + Phosphatidylglycerol (1-(9Z)-octadecenoyl,2-(3E)-hexadecenoyl, 18:1(9Z)/16:1(3E)) | cytoplasm | - | TP04_0049-t26_1-p1 | -
PGW6DS1829Z12Z160c: Omega-6 desaturase (18:2(9Z,12Z)/16:0) (PG) | Oxidized ferredoxin + 4 NADPH + O2 + Phosphatidylglycerol (1-(9Z)-octadecenoyl,2-hexadecanoyl, 18:1(9Z)/16:0) → Reduced ferredoxin + 2 H2O + 4 NADP+ + Phosphatidylglycerol (1-(9Z,12Z)-octadecadienoyl,2-hexadecanoyl, 18:2(9Z,12Z)/16:0) | cytoplasm | - | TP04_0049-t26_1-p1 | -
PGD3TDS1829Z12Z1613Ec: Phosphatidylglycerol palmitate-delta3t-desaturase (18:2(9Z,12Z)/16:1(3E)) | Oxidized ferredoxin + 4 NADPH + O2 + Phosphatidylglycerol (1-(9Z,12Z)-octadecadienoyl,2-hexadecanoyl, 18:2(9Z,12Z)/16:0) → Reduced ferredoxin + 2 H2O + 4 NADP+ + Phosphatidylglycerol (1-(9Z,12Z)-octadecadienoyl,2-(3E)-hexadecenoyl, 18:2(9Z,12Z)/16:1(3E)) | cytoplasm | - | TP04_0049-t26_1-p1 | -
PGW3DS1839Z12Z15Z160c: Omega-3 desaturase (18:3(9Z,12Z,15Z)/16:0) (PG) | Oxidized ferredoxin + 4 NADPH + O2 + Phosphatidylglycerol (1-(9Z,12Z)-octadecadienoyl,2-hexadecanoyl, 18:2(9Z,12Z)/16:0) → Reduced ferredoxin + 2 H2O + 4 NADP+ + Phosphatidylglycerol (1-(9Z,12Z,15Z)-octadecatrienoyl,2-hexadecanoyl, 18:3(9Z,12Z,15Z)/16:0) | cytoplasm | - | TP04_0049-t26_1-p1 | -
PGD3TDS1839Z12Z15Z1613Ec: Phosphatidylglycerol palmitate-delta3t-desaturase (18:3(9Z,12Z,15Z)/16:1(3E)) | Oxidized ferredoxin + 4 NADPH + O2 + Phosphatidylglycerol (1-(9Z,12Z,15Z)-octadecatrienoyl,2-hexadecanoyl, 18:3(9Z,12Z,15Z)/16:0) → Reduced ferredoxin + 2 H2O + 4 NADP+ + Phosphatidylglycerol (1-(9Z,12Z,15Z)-octadecatrienoyl,2-(3E)-hexadecenoyl, 18:3(9Z,12Z,15Z)/16:1(3E)) | cytoplasm | - | TP04_0049-t26_1-p1 | -
CLPNS141ppc: Cardiolipin synthase (periplasmic, n-C14:1) | 2 Phosphatidylglycerol (ditetradec-7-enoyl, n-C14:1) → Cardiolipin (tetratetradec-7-enoyl, n-C14:1) + Glycerol | extracellular | - | TP04_0329-t26_1-p1 | -
PGD3TDS18111Z1613Ec: Phosphatidylglycerol palmitate-delta3t-desaturase (18:1(11Z)/16:1(3E)) | Oxidized ferredoxin + 4 NADPH + O2 + Phosphatidylglycerol (1-(11Z)-octadecenoyl,2-hexadecanoyl, 18:1(11Z)/16:0) → Reduced ferredoxin + 2 H2O + 4 NADP+ + Phosphatidylglycerol (1-(11Z)-octadecenoyl,2-(3E)-hexadecenoyl, 18:1(11Z)/16:1(3E)) | cytoplasm | - | TP04_0049-t26_1-p1 | -

Genes: TP01_0119-t26_1-p1, TP02_0668-t26_1-p1, TP01_1141-t26_1-p1, TP04_0048-t26_1-p1, TP01_1219-t26_1-p1, TP04_0329-t26_1-p1, TP01_1171-t26_1-p1, TP03_0730-t26_1-p1, TP02_0826-t26_1-p1, TP04_0187-t26_1-p1, TP01_0942-t26_1-p1, TP01_0302-t26_1-p1, TP01_0273, TP01_0274, TP02_0200, TP01_0514, TP01_0659, TP01_0546, TP02_0655, TP02_0656, TP02_0657, TP02_0658, TP02_0659, TP02_0660, TP01_0820, TP04_0387, TP04_0571, TP02_0830, TP01_0302, TP04_0049-t26_1-p1